Ubiquinone and other terpenoid-quinone biosynthesis in Limosilactobacillus fermentum
Subsystem of Lactobacillus fermentum strain 779_LFER (Tjmoutinho/Lactobacillus), a genome-scale metabolic model of Limosilactobacillus fermentum. It holds 10 reactions and 10 genes.
The model file names no subsystems; reactions are grouped by the subsystem or pathway that their identifiers have in BiGG, VMH, KEGG or MetaCyc, so a group may be only a fragment of its pathway.

- 2-Oxoglutarate + L-Tyrosine <-> L-Glutamate + p-hydroxyphenylpyruvate in the cytosol. L-Tyrosine:2-oxoglutarate aminotransferase (EC 2.6.1.1, 2.6.1.5, 2.6.1.57), encoded by (1613__SBML_DOT)SBML_DOT__peg_._1087 or 1613__SBML_DOT)SBML_DOT__peg_._2000 or 1613__SBML_DOT)SBML_DOT__peg_._293 or 1613__SBML_DOT)SBML_DOT__peg_._592) or 1613__SBML_DOT)SBML_DOT__peg_._2000 or (1613__SBML_DOT)SBML_DOT__peg_._205 or 1613__SBML_DOT)SBML_DOT__peg_._206).
- SHCHC -> H2O + Succinylbenzoate in the cytosol. (1R,6R)-6-hydroxy-2-succinylcyclohexa-2,4-diene-1-carboxylate hydrolyase (2-succinylbenzoate-forming) (EC 4.2.1.113), encoded by 1613__SBML_DOT)SBML_DOT__peg_._130.
- ATP + CoA + Succinylbenzoate -> PPi + AMP + H+ + Succinylbenzoyl-CoA in the cytosol. O-Succinylbenzoate:CoA ligase (AMP-forming) (EC 6.2.1.26), encoded by 1613__SBML_DOT)SBML_DOT__peg_._1012.
- H+ + Succinylbenzoyl-CoA -> H2O + 1,4-Dihydroxy-2-naphthoyl-CoA in the cytosol. 4-(2-carboxyphenyl)-4-oxobutanoyl-CoA dehydratase (cyclizing) (EC 4.1.3.36), encoded by 1613__SBML_DOT)SBML_DOT__peg_._1011.
- 4-Hydroxybenzoate + Farnesylfarnesylgeraniol -> PPi + H+ + 3-Octaprenyl-4-hydroxybenzoate in the cytosol. all-trans-octaprenyl-diphosphate:4-hydroxybenzoate 3-octaprenyltransferase (EC 2.5.1.-, 2.5.1.39), no gene assigned.
- H+ + 3-Octaprenyl-4-hydroxybenzoate -> CO2 + 2-Octaprenylphenol in the cytosol. 3-octaprenyl-4-hydroxybenzoate carboxy-lyase (EC 4.1.1.-), no gene assigned.
- S-Adenosyl-L-methionine + 2-Octaprenyl-6-methoxy-1,4-benzoquinone -> S-Adenosyl-homocysteine + H+ + 2-Octaprenyl-3-methyl-6-methoxy-1,4-benzoquinone in the cytosol. rxn03397_c (EC 2.1.1.201), no gene assigned.
- NADPH + O2 + H+ + 2-Octaprenyl-3-methyl-6-methoxy-1,4-benzoquinone -> H2O + NADP + 2-Octaprenyl-3-methyl-5-hydroxy-6-methoxy-1,4-benzoquinone in the cytosol. 2-Octaprenyl-3-methyl-6-methoxy-1,4-benzoquinone ,NADPH2:oxygen oxidoreductase (EC 1.14.13.-), no gene assigned.
- S-Adenosyl-L-methionine + 2-Octaprenyl-3-methyl-5-hydroxy-6-methoxy-1,4-benzoquinone -> S-Adenosyl-homocysteine + H+ + Ubiquinone-8 in the cytosol. 3-demethylubiquinone-9 3-o-methyltransferase (EC 2.1.1.64), no gene assigned.
- S-Adenosyl-L-methionine + 2-Octaprenyl-6-hydroxyphenol -> S-Adenosyl-homocysteine + H+ + 2-Octaprenyl-6-methoxyphenol in the cytosol. S-adenosyl-L-methionine:3-(all-trans-octaprenyl)benzene-1,2-diol 2-O-methyltransferase (EC 2.1.1.222), no gene assigned.